Pathway: Biosynthesis of nucleotide sugars - Tenacibaculum pacificus
KEGG pathway tpac01250
Organism: Tenacibaculum pacificus (Prokaryotes > Bacteria > Bacteroidota > Tenacibaculum)
Projected from a reference pathway through KEGG orthologs, so not all of it need apply to this organism.
Class: Pathway map

CMP-KDO biosynthesis, ribulose-5P => CMP-KDO (module M00063, complete in this genome):
(1) D-Ribulose 5-phosphate => D-Arabinose 5-phosphate. D-Arabinose 5-phosphate <=> D-Ribulose 5-phosphate (R01530, EC 5.3.1.13). Catalysed by arabinose-5-phosphate isomerase: PG913_05020.
(2) D-Arabinose 5-phosphate => 3-Deoxy-D-manno-octulosonate 8-phosphate. 3-Deoxy-D-manno-octulosonate 8-phosphate + Orthophosphate <=> Phosphoenolpyruvate + D-Arabinose 5-phosphate + H2O (R03254, EC 2.5.1.55). Catalysed by 2-dehydro-3-deoxyphosphooctonate aldolase (KDO 8-P synthase): kdsA (PG913_09360).
(3) 3-Deoxy-D-manno-octulosonate 8-phosphate => 3-Deoxy-D-manno-octulosonate. 3-Deoxy-D-manno-octulosonate 8-phosphate + H2O <=> 3-Deoxy-D-manno-octulosonate + Orthophosphate (R03350, EC 3.1.3.45). Catalysed by 3-deoxy-D-manno-octulosonate 8-phosphate phosphatase (KDO 8-P phosphatase): PG913_09710.
(4) 3-Deoxy-D-manno-octulosonate => CMP-3-deoxy-D-manno-octulosonate. CTP + 3-Deoxy-D-manno-octulosonate <=> Diphosphate + CMP-3-deoxy-D-manno-octulosonate (R03351, EC 2.7.7.38). Catalysed by 3-deoxy-manno-octulosonate cytidylyltransferase (CMP-KDO synthetase): kdsB (PG913_04365).

dTDP-L-Rha biosynthesis, Glc-1P => dTDP-L-Rha (module M00793, complete in this genome):
(1) D-Glucose 1-phosphate => dTDP-glucose. dTTP + D-Glucose 1-phosphate <=> Diphosphate + dTDP-glucose (R02328, EC 2.7.7.24). Catalysed by glucose-1-phosphate thymidylyltransferase: PG913_00160, rfbA (PG913_02640).
(2) dTDP-glucose => dTDP-4-oxo-6-deoxy-D-glucose. dTDP-glucose <=> dTDP-4-oxo-6-deoxy-D-glucose + H2O (R06513, EC 4.2.1.46). Catalysed by dTDP-glucose 4,6-dehydratase: rfbB (PG913_02650).
(3) dTDP-4-oxo-6-deoxy-D-glucose <=> dTDP-4-dehydro-beta-L-rhamnose (R06514, EC 5.1.3.13). Catalysed by dTDP-4-dehydrorhamnose 3,5-epimerase: rfbC (PG913_02645).
(4) dTDP-4-dehydro-beta-L-rhamnose => dTDP-L-rhamnose. dTDP-L-rhamnose + NADP+ <=> dTDP-4-dehydro-beta-L-rhamnose + NADPH + H+ (R02777, EC 1.1.1.133). Catalysed by dTDP-4-dehydrorhamnose reductase: PG913_03000.

UDP-GalNAcA biosynthesis, UDP-GlcNAc => UDP-GalNAcA (module M01036, complete in this genome):
(1) UDP-N-acetyl-alpha-D-glucosamine => UDP-N-acetyl-2-amino-2-deoxy-D-glucuronate. UDP-N-acetyl-alpha-D-glucosamine + 2 NAD+ + H2O <=> UDP-N-acetyl-2-amino-2-deoxy-D-glucuronate + 2 NADH + 2 H+ (R00421, EC 1.1.1.136). Catalysed by UDP-N-acetyl-D-glucosamine/UDP-N-acetyl-D-galactosamine dehydrogenase: PG913_02575.
(2) UDP-N-acetyl-2-amino-2-deoxy-D-glucuronate <=> UDP-N-acetyl-D-galactosaminuronic acid (R08706, EC 5.1.3.45). Catalysed by UDP-N-acetylglucosamine/UDP-N-acetyl-alpha-D-glucosaminouronate 4-epimerase: PG913_02570.
(3) From the substrate of step 1: UDP-N-acetyl-alpha-D-glucosamine <=> UDP-N-acetyl-D-galactosamine (R00418, EC 5.1.3.7). Catalysed by UDP-N-acetylglucosamine/UDP-N-acetyl-alpha-D-glucosaminouronate 4-epimerase: PG913_02570.
(4) UDP-N-acetyl-D-galactosamine => UDP-N-acetyl-D-galactosaminuronic acid. UDP-N-acetyl-D-galactosamine + 2 NAD+ + H2O <=> UDP-N-acetyl-D-galactosaminuronic acid + 2 NADH + 2 H+ (R06894, EC 1.1.1.-). Catalysed by UDP-N-acetyl-D-glucosamine/UDP-N-acetyl-D-galactosamine dehydrogenase: PG913_02575.

UDP-GlcA/GalA biosynthesis, UDP-Glc => UDP-GlcA => UDP-GalA (module M00999, complete in this genome):
(1) UDP-glucose => UDP-glucuronate. UDP-glucose + H2O + 2 NAD+ <=> UDP-glucuronate + 2 NADH + 2 H+ (R00286, EC 1.1.1.22). Catalysed by UDPglucose 6-dehydrogenase: PG913_02545.
(2) UDP-glucuronate <=> UDP-D-galacturonate (R01385, EC 5.1.3.6). Catalysed by UDP-glucuronate 4-epimerase: PG913_02550.

UDP-MurNAc biosynthesis, Fru-6P => UDP-MurNAc (module M00995, partly present):
(1) D-Fructose 6-phosphate => D-Glucosamine 6-phosphate. L-Glutamine + D-Fructose 6-phosphate <=> L-Glutamate + D-Glucosamine 6-phosphate (R00768, EC 2.6.1.16). Catalysed by glutamine---fructose-6-phosphate transaminase (isomerizing): glmS (PG913_12090).
(2) D-Glucosamine 6-phosphate => alpha-D-Glucosamine 1-phosphate. Reaction R02060. No gene is listed for this step.
(3) alpha-D-Glucosamine 1-phosphate => N-Acetyl-alpha-D-glucosamine 1-phosphate. Reaction R05332. No gene is listed for this step.
(4) N-Acetyl-alpha-D-glucosamine 1-phosphate => UDP-N-acetyl-alpha-D-glucosamine. Reaction R00416. No gene is listed for this step.
(5) UDP-N-acetyl-alpha-D-glucosamine => UDP-N-acetyl-3-(1-carboxyvinyl)-D-glucosamine. Phosphoenolpyruvate + UDP-N-acetyl-alpha-D-glucosamine <=> UDP-N-acetyl-3-(1-carboxyvinyl)-D-glucosamine + Orthophosphate (R00660, EC 2.5.1.7). Catalysed by UDP-N-acetylglucosamine 1-carboxyvinyltransferase: murA (PG913_05460).
(6) UDP-N-acetyl-3-(1-carboxyvinyl)-D-glucosamine => UDP-N-acetylmuramate. UDP-N-acetylmuramate + NAD+ <=> UDP-N-acetyl-3-(1-carboxyvinyl)-D-glucosamine + NADH + H+ (R03191, EC 1.3.1.98). Catalysed by UDP-N-acetylmuramate dehydrogenase: murB (PG913_06480). Alternatively: UDP-N-acetylmuramate + NADP+ <=> UDP-N-acetyl-3-(1-carboxyvinyl)-D-glucosamine + NADPH + H+ (R03192, EC 1.3.1.98). Catalysed by UDP-N-acetylmuramate dehydrogenase: murB.

UDP-ManNAc3NAcA biosynthesis, UDP-GlcNAc => UDP-ManNAc3NAcA (module M01035, partly present):
(1) UDP-N-acetyl-alpha-D-glucosamine => UDP-N-acetyl-2-amino-2-deoxy-D-glucuronate. Reaction R00421 (PG913_02575), as in step 1 of module M01036.
(2) UDP-N-acetyl-2-amino-2-deoxy-D-glucuronate => UDP-2-acetamido-2-deoxy-alpha-D-ribo-hex-3-uluronate. Reaction R10140. No gene is listed for this step.
(3) UDP-2-acetamido-2-deoxy-alpha-D-ribo-hex-3-uluronate => UDP-2-acetamido-3-amino-2,3-dideoxy-alpha-D-glucuronate. UDP-2-acetamido-2-deoxy-alpha-D-ribo-hex-3-uluronate + L-Glutamate <=> UDP-2-acetamido-3-amino-2,3-dideoxy-alpha-D-glucuronate + 2-Oxoglutarate (R10141, EC 2.6.1.98). Catalysed by UDP-2-acetamido-2-deoxy-ribo-hexuluronate aminotransferase: PG913_11245.
(4) UDP-2-acetamido-3-amino-2,3-dideoxy-alpha-D-glucuronate => UDP-2,3-diacetamido-2,3-dideoxy-alpha-D-glucuronate. Acetyl-CoA + UDP-2-acetamido-3-amino-2,3-dideoxy-alpha-D-glucuronate <=> CoA + UDP-2,3-diacetamido-2,3-dideoxy-alpha-D-glucuronate (R10100, EC 2.3.1.201). Catalysed by UDP-2-acetamido-3-amino-2,3-dideoxy-glucuronate N-acetyltransferase: PG913_00835.
(5) UDP-2,3-diacetamido-2,3-dideoxy-alpha-D-glucuronate <=> UDP-2,3-diacetamido-2,3-dideoxy-alpha-D-mannuronate (R09600, EC 5.1.3.23). Catalysed by UDP-GlcNAc3NAcA epimerase: wecB (PG913_03655).

GDP-Man biosynthesis, Fru-6P => GDP-Man (module M01000, partly present):
(1) D-Fructose 6-phosphate <=> D-Mannose 6-phosphate. D-Mannose 6-phosphate <=> D-Fructose 6-phosphate (R00772, EC 5.3.1.8). Catalysed by mannose-6-phosphate isomerase: manA (PG913_06775).
(2) D-Mannose 6-phosphate <=> D-Mannose 1-phosphate (R01818, EC 5.4.2.8). Catalysed by phosphomannomutase: glmM (PG913_05690).
(3) D-Mannose 1-phosphate => GDP-mannose. Reaction R00885. No gene is listed for this step.

Further reactions:
- UDP-N-acetyl-alpha-D-glucosamine => UDP-2-acetamido-2,6-dideoxy-beta-L-arabino-hexos-4-ulose. UDP-N-acetyl-alpha-D-glucosamine <=> UDP-2-acetamido-2,6-dideoxy-beta-L-arabino-hexos-4-ulose + H2O (R09697, EC 4.2.1.115). Catalysed by UDP-N-acetylglucosamine 4,6-dehydratase: PG913_04940.
- 2,4-Bis(acetamido)-2,4,6-trideoxy-beta-L-altropyranose => Pseudaminic acid. 2,4-Bis(acetamido)-2,4,6-trideoxy-beta-L-altropyranose + Phosphoenolpyruvate + H2O <=> Pseudaminic acid + Orthophosphate (R09841, EC 2.5.1.97). Catalysed by pseudaminic acid synthase: pseI (PG913_04905).
- 1,6-Anhydro-N-acetyl-beta-muramate => N-Acetylmuramic acid 6-phosphate. ATP + 1,6-Anhydro-N-acetyl-beta-muramate + H2O <=> ADP + N-Acetylmuramic acid 6-phosphate (R12755, EC 2.7.1.170). Catalysed by anhydro-N-acetylmuramic acid kinase: PG913_02485.
- alpha-D-Glucose 6-phosphate => D-Glucose 1-phosphate. D-Glucose 1-phosphate <=> alpha-D-Glucose 6-phosphate (R00959, EC 5.4.2.2). Catalysed by phosphoglucomutase: PG913_04955.
- UDP-glucose <=> UDP-alpha-D-galactose (R00291, EC 5.1.3.2). Catalysed by UDP-glucose 4-epimerase: galE (PG913_11255).
- alpha-D-Glucose 6-phosphate <=> D-Fructose 6-phosphate (R13199, EC 5.3.1.9). Catalysed by glucose-6-phosphate isomerase: pgi (PG913_00685).

Modules complete in this genome:
- CMP-KDO biosynthesis, ribulose-5P => CMP-KDO (M00063)
- dTDP-L-Rha biosynthesis, Glc-1P => dTDP-L-Rha (M00793)
- UDP-GalNAcA biosynthesis, UDP-GlcNAc => UDP-GalNAcA (M01036)
- UDP-GlcA/GalA biosynthesis, UDP-Glc => UDP-GlcA => UDP-GalA (M00999)
